Pyruvate metabolism in Campylobacter jejuni subsp jejuni 60004
Subsystem of AGORA2 Campylobacter jejuni subsp jejuni 60004, a genome-scale metabolic model of Campylobacter jejuni subsp jejuni 60004, version 2.01. It holds 14 reactions and 17 genes.

1. aldehyde dehydrogenase (aminoacetaldehyde, nad[c]) (AACGLYDH), EC 1.2.1.3
   Aminoacetaldehyde + Water + Nicotinamide adenine dinucleotide <-> Glycine + 2 proton + Nicotinamide adenine dinucleotide - reduced  (cytosol)
   Genes: WP_002874345.1

2. Acetyl-CoA:carbon-dioxide ligase (ADP-forming) (ACCOACL), EC 6.4.1.2
   Acetyl-CoA + Carboxybiotin-carboxyl-carrier protein -> Holocarboxylase (biotin covalent bound to Lys residue of apoC) + Malonyl-CoA  (cytosol)
   Genes: CJE11_RS04975 and CJE11_RS05705

3. acetate kinase (ACKr), EC 2.7.2.1
   Acetate + ATP <-> Acetyl phosphate + ADP  (cytosol)
   Genes: WP_002874682.1 or CJE11_RS00910

4. phosphotransacetylase (PTAr), EC 2.3.1.8
   Acetyl-CoA + hydrogenphosphate <-> Acetyl phosphate + Coenzyme A  (cytosol)
   Genes: WP_002874684.1 or CJE11_RS00905

5. (R)-Acetoin racemase (ACTNR)
   (R)-Acetoin <-> (S)-Acetoin  (cytosol)
   Genes: WP_002858571.1 or CJE11_RS04950

6. alcohol dehydrogenase (glycerol) (ALCD19), EC 1.1.1.1
   D-Glyceraldehyde + proton + Nicotinamide adenine dinucleotide - reduced <-> Glycerol + Nicotinamide adenine dinucleotide  (cytosol)
   Genes: WP_002864264.1 or CJE11_RS07250

7. Lactaldehyde Dehydrogenase (LCADi), EC 1.2.1.22
   Water + (S)-lactaldehyde + Nicotinamide adenine dinucleotide -> 2 proton + L-lactate + Nicotinamide adenine dinucleotide - reduced  (cytosol)
   Genes: CJE11_RS04735

8. L-Lactate dehydrogenase, irreversible (L_LACD)
   2 Ferricytochrome c + L-lactate -> 2 Ferrocytochrome C + 2 proton + Pyruvate  (cytosol)
   Genes: CJE11_RS00610 or WP_002869630.1

9. 2-aceto-2-hydroxybutanoate synthase (ACHBS), EC 2.2.1.6
   2-Oxobutanoate + proton + Pyruvate -> (S)-2-Aceto-2-hydroxybutanoate + Carbon dioxide  (cytosol)
   Genes: WP_002872018.1

10. D-Lactate Dehydrogenase (LDH_D), EC 1.1.1.28
   D-lactate + Nicotinamide adenine dinucleotide <-> proton + Nicotinamide adenine dinucleotide - reduced + Pyruvate  (cytosol)

11. Pyruvate-flavodoxin oxidoreductase (EC 1.2.7.-) (POR4), EC 1.2.7.1
   Acetyl-CoA + Carbon dioxide + Reduced ferredoxin <-> Coenzyme A + Oxidized ferredoxin + proton + Pyruvate  (cytosol)
   Genes: CJE11_RS08030

12. L-Lactate dehydrogenase (ubiquinone) (L_LACD2), EC 1.1.2.3
   L-lactate + Ubiquinone-8 -> Pyruvate + Ubiquinol-8  (cytosol)
   Genes: CJE11_RS00610 or WP_002869630.1

13. L-Lactate dehydrogenase (menaquinone) (L_LACD3), EC 1.1.2.3
   L-lactate + Menaquinone 8 -> Menaquinol 8 + Pyruvate  (cytosol)
   Genes: WP_002869630.1 or CJE11_RS00610

14. Malic Enzyme (NADP) (ME2), EC 1.1.1.40
   L-malate + Nicotinamide adenine dinucleotide phosphate -> Carbon dioxide + Nicotinamide adenine dinucleotide phosphate - reduced + Pyruvate  (cytosol)
   Genes: CJE11_RS04110